A KEGG organism pathway
Organism: Mycoplasma haemofelis Ohio2 (Prokaryotes > Bacteria > Mycoplasmatota > Mycoplasma)
Derived from the reference map by orthology, which does not show that the pathway is active here.
Only part of this genome's gene assignments is listed here.

[Reactions]
L-Aspartate => N6-(1,2-Dicarboxyethyl)-AMP. GTP + IMP + L-Aspartate <=> GDP + Orthophosphate + N6-(1,2-Dicarboxyethyl)-AMP (R01135, EC 6.3.4.4). Catalysed by adenylosuccinate synthase: purA (MHF_1568).

The pathway described above: Alanine, aspartate and glutamate metabolism - Mycoplasma haemofelis Ohio2
KEGG pathway mhf00250
Class: Metabolism > Amino acid metabolism
